1290428.3 (emmamglass/PATHGENN): Nitrogen metabolism
Organism: Rickettsia prowazekii str. Breinl
6 reactions and 4 genes.
The model file names no subsystems; reactions are grouped by the subsystem or pathway that their identifiers have in BiGG, VMH, KEGG or MetaCyc, so a group may be only a fragment of its pathway.
The model names genes by KEGG entries, such as aprs:BI364_15200. These are probably homologs, not this organism's own genes.

1. ATP:carbamate phosphotransferase, EC 2.7.2.2
   Carbamate + ATP ⇌ ADP + Carbamoylphosphate  (cytosol)
   Genes: haxi:HAALTHF_04080n

2. reduced ferredoxin:dinitrogen oxidoreductase (ATP-hydrolysing), EC 1.18.6.1
   N2 + 16 H2O + 16 ATP + 8 Reducedferredoxin ⇌ 16 ADP + 16 Phosphate + 2 NH3 + 6 H+ + 8 Oxidizedferredoxin + H2  (cytosol)

3. ammonium-hydroxide:NADP+ oxidoreductase, EC 1.7.1.4
   Nitrite + 3 NADH + 4 H+ → NH4OH + H2O + 3 NAD  (cytosol)
   Genes: aprs:BI364_15200

4. ammonia:ferricytochrome-c oxidoreductase, EC 1.7.2.2
   2 H2O + NH3 + 6 Cytochrome c3+ ⇌ 7 H+ + Nitrite + 6 Cytochrome c2+  (cytosol)
   Genes: aaz:ADJ80_04780

5. Nitrite Reductase (No-Forming), EC 1.7.2.1
   H+ + Nitrite + Cytochrome c2+ ⇌ NO + H2O + Cytochrome c3+  (cytosol)
   Genes: bbet:F8237_02480

6. Nitric-Oxide:Oxidized Azurin Oxidoreductase, EC 1.7.2.1
   Oxidized azurin + H2O + NO ⇌ Reduced azurin + H+ + Nitrite  (cytosol)
   Genes: bbet:F8237_02480

Genes: haxi:HAALTHF_04080n, aprs:BI364_15200, aaz:ADJ80_04780, bbet:F8237_02480